Vitamin B6 metabolism in Stenotrophomonas maltophilia D457
Subsystem of AGORA2 Stenotrophomonas maltophilia D457, a genome-scale metabolic model of Stenotrophomonas maltophilia D457, version 2.01. It holds 14 reactions and 13 genes.

1. Erythrose 4-phosphate dehydrogenase (E4PD), EC 1.2.1.72
   D-Erythrose 4-phosphate + H2O + NAD+ <=> 4-Phospho-D-erythronate + 2 H+ + NADH  (cytosol)
   Genes: 1163399.5.3476.peg
   MetaNetX MNXR1822

2. Erythronate 4-phosphate (4per) dehydrogenase (PERD), EC 1.1.1.290
   4-Phospho-D-erythronate + NAD+ <=> H+ + NADH + 2-Oxo-3-hydroxy-4-phosphobutanoate  (cytosol)
   Genes: 1163399.5.2008_4.peg
   MetaNetX MNXR4160

3. O-Phospho-4-hydroxy-L-threonine:2-oxoglutarate aminotransferase (OHPBAT), EC 2.6.1.52
   L-glutamate + 2-Oxo-3-hydroxy-4-phosphobutanoate <=> 2-Oxoglutarate + O-Phospho-4-hydroxy-L-threonine  (cytosol)
   Genes: 1163399.5.2725.peg
   MetaNetX MNXR32039

4. 4-Hydroxy-L-threonine synthase (4HTHRS), EC 4.2.3.1
   H2O + O-Phospho-4-hydroxy-L-threonine => 4-Hydroxy-L-threonine + phosphate  (cytosol)
   Genes: g.25005.CDS.1078
   MetaNetX MNXR239

5. Pyridoxine 5-phosphate synthase (PDX5PS), EC 2.6.99.2
   1-deoxy-D-xylulose 5-phosphate + NAD+ + O-Phospho-4-hydroxy-L-threonine => CO2 + 2 H2O + H+ + NADH + Pyridoxine 5-phosphate + phosphate  (cytosol)
   Genes: 1163399.5.peg.15

6. Pyridoxine 5-Phosphate Oxidase (PDX5PO), EC 1.4.3.5
   O2 + Pyridoxine 5-phosphate => Hydrogen peroxide + Pyridoxal 5-phosphate  (cytosol)
   Genes: 1163399.5.3239.peg
   MetaNetX MNXR4138

7. pyridoxine 5-phosphate oxidase (anaerboic (PDX5PO2), EC 1.4.3.5
   NAD+ + Pyridoxine 5-phosphate => H+ + NADH + Pyridoxal 5-phosphate  (cytosol)
   Genes: 1163399.5.peg.3239

8. NAD-dependent threonine 4-phosphate dehydrogenase (PHTHRDH), EC 1.1.1.262
   NAD+ + O-Phospho-4-hydroxy-L-threonine <=> 2-Amino-3-oxo-4-phosphonooxybutyrate + H+ + NADH  (cytosol)
   Genes: 1163399.5.716_6.peg
   MetaNetX MNXR85368

9. 4-hydroxythreonine-4-phosphate dehydrogenase (AMOPBHL), EC 1.1.1.262
   2-Amino-3-oxo-4-phosphonooxybutyrate + H+ => 3-Amino-2-oxopropyl phosphate + CO2  (cytosol)
   Genes: g.25005.CDS.981
   MetaNetX MNXR85587

10. pyridoxine 5-phosphate synthase (PDX5PSYN), EC 2.6.99.2
   3-Amino-2-oxopropyl phosphate + 1-deoxy-D-xylulose 5-phosphate => 2 H2O + H+ + Pyridoxine 5-phosphate + phosphate  (cytosol)
   Genes: 1163399.5.15.peg
   MetaNetX MNXR8716

11. Pyridoxamine Kinase (PYDAMK), EC 2.7.1.35
   ATP + Pyridoxamine => ADP + H+ + Pyridoxamine 5-phosphate  (cytosol)
   Genes: g.25005.CDS.1538 or g.25005.CDS.1952
   Rhea 25107; KEGG R02493; MetaNetX MNXR103357

12. Pyridoxamine 5-Phosphate Oxidase (PYAM5POr), EC 1.4.3.5
   H2O + O2 + Pyridoxamine 5-phosphate => Hydrogen peroxide + Ammonium + Pyridoxal 5-phosphate  (cytosol)
   Genes: 1163399.5.peg.3239
   MetaNetX MNXR84084

13. Pyridoxal Kinase (PYDXK), EC 2.7.1.35
   ATP + Pyridoxal => ADP + H+ + Pyridoxal 5-phosphate  (cytosol)
   Genes: 1163399.5.1827_11.peg
   Rhea 10227; KEGG R00174; MetaNetX MNXR103361

14. Pyridoxine Kinase (PYDXNK), EC 2.7.1.35
   ATP + Pyridoxine => ADP + H+ + Pyridoxine 5-phosphate  (cytosol)
   Genes: g.25005.CDS.1538 or g.25005.CDS.1952
   Rhea 25111; KEGG R01909; MetaNetX MNXR103362

Genes: g.25005.CDS.1078, g.25005.CDS.981, 1163399.5.3476.peg, 1163399.5.2725.peg, 1163399.5.3239.peg, 1163399.5.peg.3239, 1163399.5.peg.15, 1163399.5.15.peg, 1163399.5.2008_4.peg, 1163399.5.716_6.peg, g.25005.CDS.1538, g.25005.CDS.1952, 1163399.5.1827_11.peg